Pathway: Selenocompound metabolism - Staphylococcus aureus subsp. aureus CN1 (CA-MRSA)
KEGG pathway saun00450
Organism: Staphylococcus aureus subsp. aureus CN1 (CA-MRSA) (Prokaryotes > Bacteria > Bacilli > Staphylococcus)
Projected from a reference pathway through KEGG orthologs, so not all of it need apply to this organism.
Class: Metabolism > Metabolism of other amino acids

## Reactions
L-Selenocysteine => L-Alanine + Hydrogen selenide. L-Selenocysteine + Reduced acceptor <=> Hydrogen selenide + L-Alanine + Acceptor (R03599, EC 4.4.1.16). Catalysed by cysteine desulfurase / selenocysteine lyase: SAKOR_00825.
L-Selenocysteine => L-Selenocystathionine. O-Phosphorylhomoserine + L-Selenocysteine <=> L-Selenocystathionine + Orthophosphate (R04944, EC 2.5.1.48). Catalysed by cystathionine gamma-synthase: SAKOR_00356.
L-Selenocystathionine => Selenohomocysteine. L-Selenocystathionine + H2O <=> Selenohomocysteine + Ammonia + Pyruvate (R04941, EC 4.4.1.13). Catalysed by cysteine-S-conjugate beta-lyase: SAKOR_00355.
Selenohomocysteine => L-Selenomethionine. Selenohomocysteine + 5-Methyltetrahydropteroyltri-L-glutamate <=> L-Selenomethionine + Tetrahydropteroyltri-L-glutamate (R09365, EC 2.1.1.13, 2.1.1.14). Catalysed by 5-methyltetrahydropteroyltriglutamate--homocysteine methyltransferase: SAKOR_00353; methionine synthase / methylenetetrahydrofolate reductase (NADH): SAKOR_00354.
L-Selenomethionine => Selenomethionyl-tRNA(Met). ATP + L-Selenomethionine + tRNA(Met) <=> AMP + Diphosphate + Selenomethionyl-tRNA(Met) (R04773, EC 6.1.1.10). Catalysed by methionyl-tRNA synthetase: SAKOR_00474.
L-Selenocysteine => L-Selenocystathionine. O-Succinyl-L-homoserine + L-Selenocysteine <=> L-Selenocystathionine + Succinate (R04946, EC 2.5.1.48). Catalysed by cystathionine gamma-synthase: SAKOR_00356.
Selenite => Hydrogen selenide. Hydrogen selenide + 3 NADP+ + 3 H2O <=> Selenite + 3 NADPH + 5 H+ (R03596, EC 1.8.1.9). Catalysed by thioredoxin reductase (NADPH): SAKOR_00766.
Methylselenic acid => Methaneselenol. 2 NADPH + 2 H+ + Methylselenic acid <=> 2 NADP+ + 2 H2O + Methaneselenol (R09372, EC 1.8.1.9). Catalysed by thioredoxin reductase (NADPH): SAKOR_00766.
